One subsystem of lb-wt_transition_phaseContext_Model (extrevaro/e-merlin), a genome-scale metabolic model of Pseudomonas putida KT2440: 39 reactions and 73 genes.
The model file names no subsystems; reactions are grouped by the subsystem or pathway that their identifiers have in BiGG, VMH, KEGG or MetaCyc, so a group may be only a fragment of its pathway.

- Calcium [cytosol] + Sodium [periplasm] ⇌ Calcium [periplasm] + Sodium [cytosol]. Calcium / sodium antiporter (1:1), encoded by PP_0928.
- ATP C10H12N5O13P3 [cytosol] + Cadmium [cytosol] + H2O [cytosol] → ADP C10H12N5O10P2 [cytosol] + Cadmium [periplasm] + H+ [cytosol] + Phosphate [cytosol]. Cadmium (Cd+2) ABC transporter (periplasm) (EC 3.6.3.3, 3.6.3.46), encoded by PP_5139.
- Cadmium [cytosol] + H+ [periplasm] → Cadmium [periplasm] + H+ [cytosol]. Cadmium (Cd+2) transport out via proton antiport (periplasm), encoded by PP_4774.
- Reduced FMN + Isethionic acid + O2 → FMN C17H19N4O9P + Glycolaldehyde + H+ + H2O + Sulfite in the cytosol. FMNH2-dependent monooxygenase (EC 1.14.14.5), encoded by PP_0238 or PP_2765 or PP_3219.
- Reduced FMN + Methanesulfonate + O2 → FMN C17H19N4O9P + Formaldehyde + H+ + H2O + Sulfite in the cytosol. FMNH2-dependent monooxygenase (methanesulfonate) (EC 1.14.14.34, 1.14.14.5, 1.14.14.), encoded by PP_0238.
- Reduced FMN + Ethanesulfonate + O2 → Acetaldehyde + FMN C17H19N4O9P + H+ + H2O + Sulfite in the cytosol. FMNH2-dependent monooxygenase (ethanesulfonate), encoded by PP_0238.
- Butanesulfonate + Reduced FMN + O2 → Butanal C4H8O + FMN C17H19N4O9P + H+ + H2O + Sulfite in the cytosol. FMNH2-dependent monooxygenase (butanesulfonate) (EC 1.14.14.5), encoded by PP_0238.
- Reduced FMN + O2 + Sulfoacetate → FMN C17H19N4O9P + Glyoxylate + H+ + H2O + Sulfite in the cytosol. FMNH2-dependent monooxygenase (sulfoacetate), encoded by PP_0238.
- Fe2+ [cytosol] + H+ [periplasm] → Fe2+ [periplasm] + H+ [cytosol]. Iron (Fe+2) transport out via proton antiport (periplasm), encoded by PP_4774.
- 4 Fe2+ + 4 H+ + O2 → 4 Iron (Fe3+) + 2 H2O in the periplasm. Ferroxidase (EC 1.16.3.1), encoded by PP_1082 or PP_2205 or PP_5380.
- ATP C10H12N5O13P3 [cytosol] + Iron (Fe3+) [periplasm] + H2O [cytosol] → ADP C10H12N5O10P2 [cytosol] + Iron (Fe3+) [cytosol] + H+ [cytosol] + Phosphate [cytosol]. Iron (III) transport via ABC system (periplasm to cytoplasm) (EC 3.6.3.30), encoded by (PP_1078 and PP_4881 and PP_4882) or (PP_1078 and PP_5195 and PP_5196).
- ATP C10H12N5O13P3 [cytosol] + Fe(III)dicitrate [periplasm] + H2O [cytosol] → ADP C10H12N5O10P2 [cytosol] + 2 Citrate [cytosol] + Iron (Fe3+) [cytosol] + H+ [cytosol] + Phosphate [cytosol]. Iron transport from ferric-dicitrate via ABC system (periplasm), encoded by (PP_2416 and PP_2417 and PP_2418) or (PP_2591 and PP_2592 and PP_2593) or (PP_2591 and PP_2592 and PP_2594).
- ATP C10H12N5O13P3 [cytosol] + Ferrichrome [periplasm] + H2O [cytosol] → ADP C10H12N5O10P2 [cytosol] + Ferrichrome [cytosol] + H+ [cytosol] + Phosphate [cytosol]. Ferrichrome transport via ABC system (periplasm) (EC 3.6.3.34), encoded by (PP_2416 and PP_2417 and PP_2418) or (PP_2591 and PP_2592 and PP_2593) or (PP_2591 and PP_2592 and PP_2594).
- ATP C10H12N5O13P3 [cytosol] + Generic ferrioxamine-Fe-III [periplasm] + H2O [cytosol] → ADP C10H12N5O10P2 [cytosol] + Generic ferrioxamine-Fe-III [cytosol] + H+ [cytosol] + Phosphate [cytosol]. Ferroxamine transport via ABC system (periplasm), encoded by (PP_2416 and PP_2417 and PP_2418) or (PP_2591 and PP_2592 and PP_2593) or (PP_2591 and PP_2592 and PP_2594).
- H+ [periplasm] + Mercury charged 2 Hg [cytosol] → H+ [cytosol] + Mercury charged 2 Hg [periplasm]. Mercury (Hg+2) transport out via proton antiport (periplasm), encoded by PP_4774.
- Magnesium [periplasm] → Magnesium [cytosol]. Magnesium (+2) transport in via diffusion, encoded by PP_1843 or PP_4471.
- 3 H+ [periplasm] + 2 Sodium [cytosol] → 3 H+ [cytosol] + 2 Sodium [periplasm]. Sodium proton antiporter (H:NA is 1.5) (periplasm), encoded by PP_4031.
- 2 H+ [periplasm] + Sodium [cytosol] → 2 H+ [cytosol] + Sodium [periplasm]. Sodium proton antiporter (H:NA is 2) (periplasm), encoded by PP_1132 or PP_3958.
- Ammonium [periplasm] ⇌ Ammonium [cytosol]. Ammonia reversible transport (periplasm), encoded by PP_2106 or PP_5233.
- H+ [periplasm] + Nitrite [periplasm] ⇌ H+ [cytosol] + Nitrite [cytosol]. Nitrite transport in via proton symport, reversible (periplasm), encoded by PP_1156 or PP_2092.
- O2 [periplasm] ⇌ O2 [cytosol]. O2 transport via diffusion (periplasm), encoded by PP_s0001.
- H+ [periplasm] + Phosphate [periplasm] ⇌ H+ [cytosol] + Phosphate [cytosol]. Phosphate reversible transport via symport (periplasm), encoded by PP_1373 or PP_4103.
- ATP C10H12N5O13P3 [cytosol] + H2O [cytosol] + Selenate [periplasm] → ADP C10H12N5O10P2 [cytosol] + H+ [cytosol] + Phosphate [cytosol] + Selenate [cytosol]. Selenatenate transport via ABC system (periplasm), encoded by (PP_0231 and PP_0232 and PP_0233) or (PP_0237 and PP_0239 and PP_0240) or (PP_4305 and PP_5168 and PP_5170 and PP_5171) or (PP_5168 and PP_5169 and PP_5170 and PP_5171).
- H+ [periplasm] + Sulfate [periplasm] → H+ [cytosol] + Sulfate [cytosol]. Sulfate transport in via proton symport (periplasm to cytoplasm), encoded by PP_0718 or PP_1407.
- Arsenate + 2 Reduced glutathione → Arsenite + Oxidized glutathione + H2O in the cytosol. Arsenate reductase (EC 1.20.4.1), encoded by PP_1645 or PP_1928 or PP_2716.
- 2 Chloride [periplasm] + H+ [cytosol] → 2 Chloride [cytosol] + H+ [periplasm]. Chloride transport out via proton antiport (2:1) (periplasm), encoded by PP_3959.
- ATP C10H12N5O13P3 [cytosol] + Copper [cytosol] + H2O [cytosol] → ADP C10H12N5O10P2 [cytosol] + Copper [periplasm] + H+ [cytosol] + Phosphate [cytosol]. Copper (Cu+2) ABC transporter (periplasm) (EC 3.6.3, 3.6.3.4), encoded by PP_0586.
- Copper [periplasm] → Copper [cytosol]. Copper transport in via permease (no H+), no gene assigned.
- H+ [periplasm] + Potassium [periplasm] → H+ [cytosol] + Potassium [cytosol]. Potassium transport in via proton symport (periplasm), encoded by PP_1200 or (PP_0065 and PP_3953) or (PP_0065 and PP_4507).
- H+ [periplasm] + Potassium [cytosol] → H+ [cytosol] + Potassium [periplasm]. Potassium transport out via proton antiport (periplasm), encoded by PP_0713 or PP_3311 or PP_5066 or PP_5246 or (PP_2225 and PP_2226 and PP_2227 and PP_2228 and PP_2229 and PP_2230).
- H+ [periplasm] + Manganese [cytosol] → H+ [cytosol] + Manganese [periplasm]. Manganese (Mn+2) transport out via proton antiport (periplasm), encoded by PP_4774.
- ATP C10H12N5O13P3 [cytosol] + H2O [cytosol] + Manganese [periplasm] → ADP C10H12N5O10P2 [cytosol] + H+ [cytosol] + Manganese [cytosol] + Phosphate [cytosol]. Manganese Mn2 transport via ABC system periplasm (EC 3.6.3.35), encoded by PP_3801 and PP_3802 and PP_3803.
- H+ [periplasm] + Nickel [cytosol] → H+ [cytosol] + Nickel [periplasm]. Nickle (Ni+2) transport out via proton antiport (periplasm), encoded by PP_4774.
- Nickel [periplasm] → Nickel [cytosol]. Nickel (+2) transport in via permease (no H+), encoded by PP_1843.
- ATP C10H12N5O13P3 [cytosol] + H2O [cytosol] + Zinc [cytosol] → ADP C10H12N5O10P2 [cytosol] + H+ [cytosol] + Phosphate [cytosol] + Zinc [periplasm]. Zinc (Zn+2) ABC transporter, efflux (periplasm) (EC 3.6.3.5), encoded by PP_0041 or PP_5139.
- ATP C10H12N5O13P3 [cytosol] + H2O [cytosol] + Zinc [periplasm] → ADP C10H12N5O10P2 [cytosol] + H+ [cytosol] + Phosphate [cytosol] + Zinc [cytosol]. Zinc (Zn+2) transport via ABC system (periplasm) (EC 3.6.3.5), encoded by (PP_0117 and PP_0118 and PP_0120) or (PP_3801 and PP_3802 and PP_3803).
- H+ [periplasm] + Zinc [cytosol] → H+ [cytosol] + Zinc [periplasm]. Zinc (Zn+2) transport out via proton antiport (periplasm), encoded by PP_4774.
- Co2+ [cytosol] + H+ [periplasm] → Co2+ [periplasm] + H+ [cytosol]. Cobalt (Co+2) transport out via proton antiport (periplasm), encoded by PP_4774.
- Co2+ [periplasm] → Co2+ [cytosol]. Cobalt transport in via permease (no H+), encoded by PP_1843 or PP_2955.

Subsystem: Inorganic Ion Transport and Metabolism